Pyruvate metabolism in Yarrowia lipolytica
Subsystem of Genome-scale model of Yarrowia lipolytica W29 (yhong075-sketch/iyali26_gem), a genome-scale metabolic model of Yarrowia lipolytica. It holds 14 reactions and 20 genes.

reaction | equation | compartment | EC | gene rule | PMID
R82: acetyl-CoA C-acetyltransferase | 2 acetyl-CoA <=> CoA + acetoacetyl-CoA | cytoplasm | 2.3.1.9 | YALI1_B11532g | -
R83: acetyl-CoA C-acetyltransferase | 2 acetyl-CoA <=> CoA + acetoacetyl-CoA | mitochondria | 2.3.1.9 | COBRAProtein84 | -
R89: acetyl-CoA hydrolase | H2O + acetyl-CoA => CoA + acetate | mitochondria | 3.1.2.1 | COBRAProtein87 | -
R406: hydroxyacylglutathione hydrolase | H2O + (R)-S-lactoylglutathione => (R)-lactate + glutathione | mitochondria | 3.1.2.6 | YALI1_D08946g | -
R2: (R)-lactate:ferricytochrome-c 2-oxidoreductase | 2 ferricytochrome c + (R)-lactate => 2 ferrocytochrome c + pyruvate + 2 H+_p+1 | mitochondria | 1.1.2.4 | YALI1_E03870g and COBRAProtein2 | -
R538: malic enzyme (NADP) | NAD + (S)-malate => pyruvate + NADH + CO2 | mitochondria | 1.1.1.42, 1.1.1.38, 1.1.1.39, 1.1.1.40 | COBRAProtein484 | -
R2086: (S)-Lactate:ferricytochrome-c 2-oxidoreductase | 2 ferricytochrome c + (S)-lactate => 2 ferrocytochrome c + pyruvate + 2 H+_p+1 | mitochondria | 1.1.2.3 | YALI1_E25400g | -
R1: (R)-lactate:ferricytochrome-c 2-oxidoreductase | (R)-lactate [cytoplasm] + 2 ferricytochrome c [mitochondria] => 2 ferrocytochrome c [mitochondria] + pyruvate [cytoplasm] + 2 H+_p+1 [cytoplasm] | several | 1.1.2.4 | (COBRAProtein2 and YALI1_E03870g) or YALI1_C08548g | -
R510: L-lactaldehyde:NADP+ 1-oxidoreductase | H+_p+1 + NADPH + methylglyoxal => NADP(+)_C21H28N7O17P3 + (S)-lactaldehyde | cytoplasm | 1.2.1.49, 1.1.1.21, 1.1.1.283 | YALI1_D09870g or YALI1_D09034g or YALI1_D15398g or YALI1_F12666g or YALI1_F32287g or YALI1_C28263g or YALI1_D11256g or YALI1_D14453g or YALI1_F12649g | -
R517: lactaldehyde dehydrogenase | H2O + NAD + (S)-lactaldehyde => (S)-lactate + NADH | cytoplasm | 1.2.1.22, 1.2.1.21, 1.2.1.3, 1.2.1.- | - | -
R3: (S)-lactate:ferricytochrome-c 2-oxidoreductase | 2 ferricytochrome c [mitochondria] + (S)-lactate [cytoplasm] => 2 ferrocytochrome c [mitochondria] + pyruvate [cytoplasm] + 2 H+_p+1 [cytoplasm] | several | 1.1.2.3, 1.1.2.4 | YALI1_E03870g and COBRAProtein2 | -
R691: pyruvate decarboxylase | pyruvate => CO2 + acetaldehyde | cytoplasm | 4.1.1.1 | YALI1_D12832g | -
R405: hydroxyacylglutathione hydrolase | H2O + (R)-S-lactoylglutathione => (R)-lactate + glutathione | cytoplasm | 3.1.2.6 | YALI1_D08946g | -
R518: lactoylglutathione lyase | methylglyoxal + glutathione => (R)-S-lactoylglutathione | cytoplasm | 4.4.1.5 | COBRAProtein473 | -

Genes: COBRAProtein2, YALI1_E03870g, YALI1_C08548g, YALI1_B11532g, COBRAProtein84, COBRAProtein87, YALI1_D08946g, YALI1_D09870g, YALI1_D09034g, YALI1_D15398g, YALI1_F12666g, YALI1_F32287g, YALI1_C28263g, YALI1_D11256g, YALI1_D14453g, YALI1_F12649g, COBRAProtein473, COBRAProtein484, YALI1_D12832g, YALI1_E25400g